EMBL GEMs Clostridium asparagiforme DSM 15981: Pyrimidine metabolism
Organism: Clostridium asparagiforme DSM 15981
4 reactions and 4 genes.
The model file names no subsystems; reactions are grouped by the subsystem or pathway that their identifiers have in BiGG, VMH, KEGG or MetaCyc, so a group may be only a fragment of its pathway.

1. DCMP deaminase (DCMPDA), EC 3.5.4.12
   DCMP + H+ + H2O ⇌ DUMP + Ammonium  (cytosol)
   Genes: NQ535_RS25210

2. DCTP deaminase (DCTPD2), EC 3.5.4.13
   CTP + H+ + H2O → Ammonium + UTP  (cytosol)
   Genes: dcd

3. ITP:cytidine 5'-phosphotransferase (ITCY), EC 2.7.1.48
   Cytidine + ITP → CMP + H+ + IDP  (cytosol)
   Genes: udk

4. Uridine kinase (ITP:Uridine) (URIK3), EC 2.7.1.48
   ITP + Uridine → H+ + IDP + UMP  (cytosol)
   Genes: udk or NQ535_RS17665